Acyl-CoA hydrolysis in Homo sapiens
Subsystem of blankName (saracardoso/Metabolic_Models), a genome-scale metabolic model of Homo sapiens. It holds 62 reactions and 8 genes.

1. MAR00154, EC 3.1.2.2
   H2O + propanoyl-CoA -> CoA + H+ + propanoate  (cytosol)
   Genes: ACOT7 or ACOT2 or ACOT9 or BAAT or ACOT4 or ACOT1 or ACOT6
   Evidence: PMID 11013297, 11013297
   Rhea 40104, 40103 Closed in the default model.

2. MAR00189, EC 3.1.2.2
   H2O + lauroyl-CoA -> CoA + H+ + lauric acid  (cytosol)
   Genes: ACOT7 or ACOT2 or BAAT or ACOT4 or ACOT1 or ACOT6 Closed in the default model.

3. MAR00193, EC 3.1.2.2
   H2O + tridecanoyl-CoA -> CoA + H+ + tridecylic acid  (cytosol)
   Genes: ACOT7 or ACOT2 or BAAT or ACOT4 or ACOT1 or ACOT6 Closed in the default model.

4. MAR00197, EC 3.1.2.2
   H2O + myristoyl-CoA -> CoA + H+ + myristic acid  (cytosol)
   Genes: ACOT7 or ACOT2 or BAAT or ACOT4 or ACOT1 or ACOT6 Closed in the default model.

5. MAR00201, EC 3.1.2.2
   (9E)-tetradecenoyl-CoA + H2O -> (9E)-tetradecenoic acid + CoA + H+  (cytosol)
   Genes: ACOT7 or ACOT2 or BAAT or ACOT4 or ACOT1 or ACOT6 Closed in the default model.

6. MAR00206, EC 3.1.2.2
   (7Z)-tetradecenoyl-CoA + H2O -> (7Z)-tetradecenoic acid + CoA + H+  (cytosol)
   Genes: ACOT7 or ACOT2 or BAAT or ACOT4 or ACOT1 or ACOT6 Closed in the default model.

7. MAR00210, EC 3.1.2.2
   5-tetradecenoyl-CoA + H2O -> CoA + H+ + physeteric acid  (cytosol)
   Genes: ACOT7 or ACOT2 or BAAT or ACOT4 or ACOT1 or ACOT6 Closed in the default model.

8. MAR00214, EC 3.1.2.2
   H2O + pentadecanoyl-CoA -> CoA + H+ + pentadecylic acid  (cytosol)
   Genes: ACOT7 or ACOT2 or BAAT or ACOT4 or ACOT1 or ACOT6 Closed in the default model.

9. MAR00223, EC 3.1.2.2
   H2O + palmitoyl-CoA -> CoA + H+ + palmitate  (cytosol)
   Genes: ACOT7 or ACOT2 or BAAT or ACOT4 or ACOT1 or ACOT6
   KEGG R01274 Closed in the default model.

10. MAR00230, EC 3.1.2.2
   H2O + palmitoleoyl-CoA -> CoA + H+ + palmitolate  (cytosol)
   Genes: ACOT7 or ACOT2 or BAAT or ACOT4 or ACOT1 or ACOT6 Closed in the default model.

11. MAR00234, EC 3.1.2.2
   7-hexadecenoyl-CoA + H2O -> 7-palmitoleic acid + CoA + H+  (cytosol)
   Genes: ACOT7 or ACOT2 or BAAT or ACOT4 or ACOT1 or ACOT6 Closed in the default model.

12. MAR00238, EC 3.1.2.2
   H2O + heptadecanoyl-CoA -> CoA + H+ + margaric acid  (cytosol)
   Genes: ACOT7 or ACOT2 or BAAT or ACOT4 or ACOT1 or ACOT6 Closed in the default model.

13. MAR00242, EC 3.1.2.2
   (10Z)-heptadecenoyl-CoA + H2O -> (10Z)-heptadecenoic acid + CoA + H+  (cytosol)
   Genes: ACOT7 or ACOT2 or BAAT or ACOT4 or ACOT1 or ACOT6 Closed in the default model.

14. MAR00246, EC 3.1.2.2
   9-heptadecenoyl-CoA + H2O -> 9-heptadecylenic acid + CoA + H+  (cytosol)
   Genes: ACOT7 or ACOT2 or BAAT or ACOT4 or ACOT1 or ACOT6 Closed in the default model.

15. MAR00250, EC 3.1.2.2
   H2O + stearoyl-CoA -> CoA + H+ + stearate  (cytosol)
   Genes: ACOT7 or ACOT2 or BAAT or ACOT4 or ACOT1 or ACOT6
   Evidence: PMID 10092594, 9153233, 16103133, 16940157, 16103133, 16940157, 10578051, 16103133, 16940157, 16103133, 16940157, 16103133, 16940157, 16940157
   KEGG R08174; MetaNetX MNXR99133 Closed in the default model.

16. MAR00256, EC 3.1.2.2
   (13Z)-octadecenoyl-CoA + H2O -> (13Z)-octadecenoic acid + CoA + H+  (cytosol)
   Genes: ACOT7 or ACOT2 or BAAT or ACOT4 or ACOT1 or ACOT6 Closed in the default model.

17. MAR00260, EC 3.1.2.2
   cis-vaccenoyl-CoA + H2O -> cis-vaccenic acid + CoA + H+  (cytosol)
   Genes: ACOT7 or ACOT2 or BAAT or ACOT4 or ACOT1 or ACOT6 Closed in the default model.

18. MAR00264, EC 3.1.2.2
   H2O + oleoyl-CoA -> CoA + H+ + oleate  (cytosol)
   Genes: ACOT7 or ACOT2 or BAAT or ACOT4 or ACOT1 or ACOT6
   MetaNetX MNXR99134 Closed in the default model.

19. MAR00268, EC 3.1.2.2
   (9E)-octadecenoyl-CoA + H2O -> CoA + elaidate + H+  (cytosol)
   Genes: ACOT7 or ACOT2 or BAAT or ACOT4 or ACOT1 or ACOT6 Closed in the default model.

20. MAR00272, EC 3.1.2.2
   (7Z)-octadecenoyl-CoA + H2O -> (7Z)-octadecenoic acid + CoA + H+  (cytosol)
   Genes: ACOT7 or ACOT2 or BAAT or ACOT4 or ACOT1 or ACOT6 Closed in the default model.

21. MAR00276, EC 3.1.2.2
   (6Z,9Z)-octadecadienoyl-CoA + H2O -> (6Z,9Z)-octadecadienoic acid + CoA + H+  (cytosol)
   Genes: ACOT7 or ACOT2 or BAAT or ACOT4 or ACOT1 or ACOT6 Closed in the default model.

22. MAR00280, EC 3.1.2.2
   H2O + nonadecanoyl-CoA -> CoA + H+ + nonadecylic acid  (cytosol)
   Genes: ACOT7 or ACOT2 or BAAT or ACOT4 or ACOT1 or ACOT6 Closed in the default model.

23. MAR00284, EC 3.1.2.2
   eicosanoyl-CoA + H2O -> CoA + eicosanoate + H+  (cytosol)
   Genes: ACOT7 or ACOT2 or BAAT or ACOT4 or ACOT1 or ACOT6
   Evidence: PMID 10092594, 9153233, 16103133, 16940157, 16103133, 16940157, 10578051, 16103133, 16940157, 16103133, 16940157, 16103133, 16940157, 16940157
   Rhea 40148, 40147; KEGG R08175; MetaNetX MNXR103462 Closed in the default model.

24. MAR00290, EC 3.1.2.2
   (13Z)-eicosenoyl-CoA + H2O -> (13Z)-eicosenoic acid + CoA + H+  (cytosol)
   Genes: ACOT7 or ACOT2 or BAAT or ACOT4 or ACOT1 or ACOT6 Closed in the default model.

25. MAR00294, EC 3.1.2.2
   (11Z)-eicosenoyl-CoA + H2O -> cis-gondoic acid + CoA + H+  (cytosol)
   Genes: ACOT7 or ACOT2 or BAAT or ACOT4 or ACOT1 or ACOT6
   KEGG R08186; MetaNetX MNXR103844 Closed in the default model.

26. MAR00298, EC 3.1.2.2
   9-eicosenoyl-CoA + H2O -> 9-eicosenoic acid + CoA + H+  (cytosol)
   Genes: ACOT7 or ACOT2 or BAAT or ACOT4 or ACOT1 or ACOT6 Closed in the default model.

27. MAR00302, EC 3.1.2.2
   (8Z,11Z)-eicosadienoyl-CoA + H2O -> 8,11-eicosadienoic acid + CoA + H+  (cytosol)
   Genes: ACOT7 or ACOT2 or BAAT or ACOT4 or ACOT1 or ACOT6 Closed in the default model.

28. MAR00306, EC 3.1.2.2
   (5Z,8Z,11Z)-eicosatrienoyl-CoA + H2O -> CoA + H+ + mead acid  (cytosol)
   Genes: ACOT7 or ACOT2 or BAAT or ACOT4 or ACOT1 or ACOT6 Closed in the default model.

29. MAR00310, EC 3.1.2.2
   H2O + heneicosanoyl-CoA -> CoA + H+ + henicosanoic acid  (cytosol)
   Genes: ACOT7 or ACOT2 or BAAT or ACOT4 or ACOT1 or ACOT6 Closed in the default model.

30. MAR00314, EC 3.1.2.2
   docosanoyl-CoA + H2O -> behenic acid + CoA + H+  (cytosol)
   Genes: ACOT7 or ACOT2 or BAAT or ACOT4 or ACOT1 or ACOT6
   Evidence: PMID 10092594, 9153233, 16103133, 16940157, 16103133, 16940157, 10578051, 16103133, 16940157, 16103133, 16940157, 16103133, 16940157, 16940157
   KEGG R08184; MetaNetX MNXR103463 Closed in the default model.

31. MAR00320, EC 3.1.2.2
   (13Z)-docosenoyl-CoA + H2O -> cis-erucic acid + CoA + H+  (cytosol)
   Genes: ACOT7 or ACOT2 or BAAT or ACOT4 or ACOT1 or ACOT6
   KEGG R08187; MetaNetX MNXR103845 Closed in the default model.

32. MAR00324, EC 3.1.2.2
   (11Z)-docosenoyl-CoA + H2O -> cis-cetoleic acid + CoA + H+  (cytosol)
   Genes: ACOT7 or ACOT2 or BAAT or ACOT4 or ACOT1 or ACOT6 Closed in the default model.

33. MAR00328, EC 3.1.2.2
   H2O + tricosanoyl-CoA -> CoA + H+ + tricosanoic acid  (cytosol)
   Genes: ACOT7 or ACOT2 or BAAT or ACOT4 or ACOT1 or ACOT6 Closed in the default model.

34. MAR00332, EC 3.1.2.2
   H2O + tetracosanoyl-CoA -> CoA + H+ + lignocerate  (cytosol)
   Genes: ACOT7 or ACOT2 or BAAT or ACOT4 or ACOT1 or ACOT6
   Evidence: PMID 10092594, 9153233, 16103133, 16940157, 16103133, 16940157, 10578051, 16103133, 16940157, 16103133, 16940157, 16103133, 16940157, 16940157
   KEGG R08185; MetaNetX MNXR103464, MNXR111757 Closed in the default model.

35. MAR00338, EC 3.1.2.2
   (15Z)-tetracosenoyl-CoA + H2O -> CoA + H+ + nervonic acid  (cytosol)
   Genes: ACOT7 or ACOT2 or BAAT or ACOT4 or ACOT1 or ACOT6
   KEGG R08188; MetaNetX MNXR103843 Closed in the default model.

36. MAR00342, EC 3.1.2.2
   H2O + hexacosanoyl-CoA -> cerotic acid + CoA + H+  (cytosol)
   Genes: ACOT7 or ACOT2 or BAAT or ACOT4 or ACOT1 or ACOT6 Closed in the default model.

37. MAR00346, EC 3.1.2.2
   H2O + hexacosenoyl-CoA -> CoA + H+ + ximenic acid  (cytosol)
   Genes: ACOT7 or ACOT2 or BAAT or ACOT4 or ACOT1 or ACOT6 Closed in the default model.

38. MAR00350, EC 3.1.2.2
   H2O + linolenoyl-CoA -> CoA + H+ + linolenate  (cytosol)
   Genes: ACOT7 or ACOT2 or BAAT or ACOT4 or ACOT1 or ACOT6
   KEGG R08178 Closed in the default model.

39. MAR00354, EC 3.1.2.2
   (6Z,9Z,12Z,15Z)-octadecatetraenoyl-CoA + H2O -> CoA + H+ + stearidonic acid  (cytosol)
   Genes: ACOT7 or ACOT2 or BAAT or ACOT4 or ACOT1 or ACOT6 Closed in the default model.

40. MAR00358, EC 3.1.2.2
   (8Z,11Z,14Z,17Z)-eicosatetraenoyl-CoA + H2O -> CoA + H+ + omega-3-arachidonic acid  (cytosol)
   Genes: ACOT7 or ACOT2 or BAAT or ACOT4 or ACOT1 or ACOT6 Closed in the default model.

41. MAR00362, EC 3.1.2.2
   (5Z,8Z,11Z,14Z,17Z)-eicosapentaenoyl-CoA + H2O -> CoA + EPA + H+  (cytosol)
   Genes: ACOT7 or ACOT2 or BAAT or ACOT4 or ACOT1 or ACOT6
   KEGG R08179 Closed in the default model.

42. MAR00366, EC 3.1.2.2
   (7Z,10Z,13Z,16Z,19Z)-docosapentaenoyl-CoA + H2O -> CoA + DPA + H+  (cytosol)
   Genes: ACOT7 or ACOT2 or BAAT or ACOT4 or ACOT1 or ACOT6
   KEGG R08189 Closed in the default model.

43. MAR00370, EC 3.1.2.2
   (9Z,12Z,15Z,18Z,21Z)-tetracosapentaenoyl-CoA + H2O -> (9Z,12Z,15Z,18Z,21Z)-TPA + CoA + H+  (cytosol)
   Genes: ACOT7 or ACOT2 or BAAT or ACOT4 or ACOT1 or ACOT6 Closed in the default model.

44. MAR00374, EC 3.1.2.2
   (6Z,9Z,12Z,15Z,18Z,21Z)-tetracosahexaenoyl-CoA + H2O -> (6Z,9Z,12Z,15Z,18Z,21Z)-THA + CoA + H+  (cytosol)
   Genes: ACOT7 or ACOT2 or BAAT or ACOT4 or ACOT1 or ACOT6 Closed in the default model.

45. MAR00378, EC 3.1.2.2
   (4Z,7Z,10Z,13Z,16Z,19Z)-docosahexaenoyl-CoA + H2O -> CoA + DHA + H+  (cytosol)
   Genes: ACOT7 or ACOT2 or BAAT or ACOT4 or ACOT1 or ACOT6
   KEGG R08180 Closed in the default model.

46. MAR00382, EC 3.1.2.2
   (11Z,14Z,17Z)-eicosatrienoyl-CoA + H2O -> (11Z,14Z,17Z)-eicosatrienoic acid + CoA + H+  (cytosol)
   Genes: ACOT7 or ACOT2 or BAAT or ACOT4 or ACOT1 or ACOT6
   KEGG R08192 Closed in the default model.

47. MAR00386, EC 3.1.2.2
   13,16,19-docosatrienoyl-CoA + H2O -> 13,16,19-docosatrienoic acid + CoA + H+  (cytosol)
   Genes: ACOT7 or ACOT2 or BAAT or ACOT4 or ACOT1 or ACOT6 Closed in the default model.

48. MAR00390, EC 3.1.2.2
   10,13,16,19-docosatetraenoyl-CoA + H2O -> 10,13,16,19-docosatetraenoic acid + CoA + H+  (cytosol)
   Genes: ACOT7 or ACOT2 or BAAT or ACOT4 or ACOT1 or ACOT6 Closed in the default model.

49. MAR00394, EC 3.1.2.2
   12,15,18,21-tetracosatetraenoyl-CoA + H2O -> 12,15,18,21-tetracosatetraenoic acid + CoA + H+  (cytosol)
   Genes: ACOT7 or ACOT2 or BAAT or ACOT4 or ACOT1 or ACOT6 Closed in the default model.

50. MAR00398, EC 3.1.2.2
   H2O + linoleoyl-CoA -> CoA + H+ + linoleate  (cytosol)
   Genes: ACOT7 or ACOT2 or BAAT or ACOT4 or ACOT1 or ACOT6
   KEGG R08177 Closed in the default model.

51. MAR00402, EC 3.1.2.2
   gamma-linolenoyl-CoA + H2O -> CoA + gamma-linolenate + H+  (cytosol)
   Genes: ACOT7 or ACOT2 or BAAT or ACOT4 or ACOT1 or ACOT6
   KEGG R08181 Closed in the default model.

52. MAR00406, EC 3.1.2.2
   dihomo-gamma-linolenoyl-CoA + H2O -> CoA + dihomo-gamma-linolenate + H+  (cytosol)
   Genes: ACOT7 or ACOT2 or BAAT or ACOT4 or ACOT1 or ACOT6
   KEGG R08182 Closed in the default model.

53. MAR00410, EC 3.1.2.2
   arachidonyl-CoA + H2O -> arachidonate + CoA + H+  (cytosol)
   Genes: ACOT7 or ACOT2 or BAAT or ACOT4 or ACOT1 or ACOT6
   KEGG R08183 Closed in the default model.

54. MAR00414, EC 3.1.2.2
   (7Z,10Z,13Z,16Z)-docosatetraenoyl-CoA + H2O -> adrenic acid + CoA + H+  (cytosol)
   Genes: ACOT7 or ACOT2 or BAAT or ACOT4 or ACOT1 or ACOT6
   KEGG R08191 Closed in the default model.

55. MAR00418, EC 3.1.2.2
   (9Z,12Z,15Z,18Z)-tetracosatetraenoyl-CoA + H2O -> (9Z,12Z,15Z,18Z)-TTA + CoA + H+  (cytosol)
   Genes: ACOT7 or ACOT2 or BAAT or ACOT4 or ACOT1 or ACOT6 Closed in the default model.

56. MAR00422, EC 3.1.2.2
   (6Z,9Z,12Z,15Z,18Z)-tetracosapentaenoyl-CoA + H2O -> (6Z,9Z,12Z,15Z,18Z)-TPA + CoA + H+  (cytosol)
   Genes: ACOT7 or ACOT2 or BAAT or ACOT4 or ACOT1 or ACOT6 Closed in the default model.

57. MAR00426, EC 3.1.2.2
   (4Z,7Z,10Z,13Z,16Z)-docosapentaenoyl-CoA + H2O -> (4Z,7Z,10Z,13Z,16Z)-DPA + CoA + H+  (cytosol)
   Genes: ACOT7 or ACOT2 or BAAT or ACOT4 or ACOT1 or ACOT6 Closed in the default model.

58. MAR00430, EC 3.1.2.2
   (11Z,14Z)-eicosadienoyl-CoA + H2O -> (11Z,14Z)-eicosadienoic acid + CoA + H+  (cytosol)
   Genes: ACOT7 or ACOT2 or BAAT or ACOT4 or ACOT1 or ACOT6
   KEGG R08190 Closed in the default model.

59. MAR00434, EC 3.1.2.2
   (13Z,16Z)-docosadienoyl-CoA + H2O -> (13Z,16Z)-docosadienoic acid + CoA + H+  (cytosol)
   Genes: ACOT7 or ACOT2 or BAAT or ACOT4 or ACOT1 or ACOT6
   KEGG R08273 Closed in the default model.

60. MAR00438, EC 3.1.2.2
   10,13,16-docosatrienoyl-CoA + H2O -> 10,13,16-docosatriynoic acid + CoA + H+  (cytosol)
   Genes: ACOT7 or ACOT2 or BAAT or ACOT4 or ACOT1 or ACOT6 Closed in the default model.

61. MAR03475, EC 3.1.2.27
   acetyl-CoA + H2O -> acetate + CoA + H+  (peroxisome)
   Genes: ACOT8
   Evidence: PMID 10092594, 16756494
   Rhea 20290, 20289; KEGG R00227; MetaNetX MNXR95363

62. MAR03477
   formyl-CoA + H2O -> CoA + formate + H+  (cytosol)
   Evidence: PMID 9166898
   Rhea 19742, 19741; KEGG R00521; MetaNetX MNXR99473

Genes: ACOT7, ACOT2, ACOT9, BAAT, ACOT4, ACOT1, ACOT6, ACOT8